Riboflavin metabolism in an organism or community that the file does not name
Subsystem of 2014_08_21_two_models (marichards/methanococcus), a genome-scale metabolic model of an organism or community that the file does not name. It holds 9 reactions and 4 genes.
The model file names no subsystems; reactions are grouped by the subsystem or pathway that their identifiers have in BiGG, VMH, KEGG or MetaCyc, so a group may be only a fragment of its pathway.

- NADP + 5-Amino-6-5-phosphoribitylaminouracil ⇌ H + NADPH + 5-Amino-6-5-phosphoribosylaminouracil in the cytosol. 5-amino-6-(5-phosphoribitylamino)uracil:NADP+ 1'-oxidoreductase (EC 1.1.1.193), encoded by mmp1348.
- D-Ribulose5-phosphate → H + Formate + 3-4-dihydroxy-2-butanone4-phosphate in the cytosol. 3,4-Dihydroxy-2-butanone 4-phosphate synthase (EC 4.1.99.12), encoded by mmp0183.
- 4-1-D-Ribitylamino-5-aminouracil + 3-4-dihydroxy-2-butanone4-phosphate ⇌ H + 2 H2O + Phosphate + 6-7-Dimethyl-8-1-D-ribityllumazine in the cytosol. 6,7-Dimethyl-8-(1-D-ribityl)lumazine:6,7-dimethyl-8-(1-D-ribityl) (EC 2.5.1.78), encoded by mmp0050.
- 2 6-7-Dimethyl-8-1-D-ribityllumazine → 4-1-D-Ribitylamino-5-aminouracil + Riboflavin in the cytosol. 6,7-Dimethyl-8-(1-D-ribityl)lumazine:6,7-dimethyl-8-(1-D-ribityl) (EC 2.5.1.9), encoded by mmp0180.
- Riboflavin + ATP → ADP + FMN in the cytosol. ATP:riboflavin 5'-phosphotransferase (EC 2.7.1.26), no gene assigned.
- ATP + FMN → PPi + FAD in the cytosol. ATP:FMN adenylyltransferase (EC 2.7.7.2), no gene assigned.
- 3 H2O + GTP → H + Formate + PPi + 2_5-Diamino-6-5'-phosphoribosylamino-4-pyrimidineone in the cytosol. GTP 7,8-8,9-dihydrolase (pyrophosphate-forming) (EC 3.5.4.25), encoded by mmp0183.
- H + H2O + 2_5-Diamino-6-5'-phosphoribosylamino-4-pyrimidineone → NH3 + 5-Amino-6-5-phosphoribosylaminouracil in the cytosol. 2,5-Diamino-6-hydroxy-4-(5-phosphoribosylamino)-pyrimidine (EC 3.5.4.26), encoded by mmp1348.
- H2O + 5-Amino-6-5-phosphoribitylaminouracil → H + Phosphate + 4-1-D-Ribitylamino-5-aminouracil in the cytosol. pyrimidine phosphatase (EC 3.1.3.-, 3.1.3.104), no gene assigned.